Fusarium_graminearum_carvefungi (JorgeAEP/JorgeEspejel_MasterThesis): Glycerophospholipid metabolism
Organism: Fusarium graminearum
24 reactions and 22 genes.
The model file names no subsystems; reactions are grouped by the subsystem or pathway that their identifiers have in BiGG, VMH, KEGG or MetaCyc, so a group may be only a fragment of its pathway.

- glycerone phosphate + H+ + NADH(2-) => sn-glycerol 3-phosphate(2-) + NAD(1-) in the cytosol. sn-Glycerol-3-phosphate:NAD+ 2-oxidoreductase (1.1.1.8|1.1.1.94), encoded by FGSG_05735. KEGG R00842.
- acyl-CoA + glycerone phosphate => 1-acylglycerone 3-phosphate + coenzyme A(4-) in the cytosol. Acyl-CoA:glycerone-phosphate O-acyltransferase (2.3.1.42), encoded by FGSG_13299. KEGG R01013.
- 1-acylglycerone 3-phosphate + NADPH(4-) => 1-acyl-sn-glycerol 3-phosphate + NADP(3-) in the cytosol. 1-acylglycerone phosphate reductase (1.1.1.101), encoded by FGSG_12443 or FGSG_02247. KEGG R02756.
- CTP(4-) + H+ + phosphatidate => CDP-diacylglycerol(2-) + diphosphate(3-) in the mitochondrion. CTP:phosphatidate cytidyltransferase (2.7.7.41), encoded by XP_011321386.1. KEGG R01799.
- CDP-diacylglycerol(2-) + sn-glycerol 3-phosphate(2-) => CMP(2-) + 1-(3-sn-phosphatidyl)-sn-glycerol 3-phosphate + H+ in the mitochondrion. CDP-diacylglycerol:sn-glycerol-3-phosphate 3-phosphatidyltransferase (2.7.8.5), encoded by FGSG_09004. KEGG R01801.
- H2O + 1-(3-sn-phosphatidyl)-sn-glycerol 3-phosphate => phosphatidylglycerol(1-) + phosphate in the mitochondrion. Phosphatidylglycerophosphate phosphohydrolase (3.1.3.27), encoded by XP_011324744.1 or FGSG_12867. KEGG R02029.
- H+ + 3-sn-phosphatidyl-L-serine(1-) => CO2 + phosphatidylethanolamine zwitterion in the cytosol. Phsophatidyl-L-serine carboxy-lyase (4.1.1.65), encoded by FGSG_10007. KEGG R02055.
- S-adenosyl-L-methionine zwitterion + phosphatidylethanolamine zwitterion <=> S-adenosyl-L-homocysteine zwitterion + 2 H+ + phosphatidyl-N-methylethanolamine in the cytosol. S-adenosyl-L-methionine:phosphatidylethanolamine N-methyltransferase (2.1.1.17), encoded by FGSG_05066. KEGG R02056.
- S-adenosyl-L-methionine zwitterion + phosphatidyl-N-methylethanolamine <=> S-adenosyl-L-homocysteine zwitterion + 2 H+ + phosphatidyl-N,N-dimethylethanolamine in the cytosol. S-adenosyl-L-methionine:phosphatidyl-N-methylethanolamine N-methyltransferase (2.1.1.16|2.1.1.71), encoded by FGSG_08613. KEGG R03424.
- S-adenosyl-L-methionine zwitterion + phosphatidyl-N,N-dimethylethanolamine <=> S-adenosyl-L-homocysteine zwitterion + H+ + 1,2-diacyl-sn-glycero-3-phosphocholine in the cytosol. S-adenosyl-L-methionine:phosphatidyl-N-dimethylethanolamine N-methyltransferase (2.1.1.16|2.1.1.71), encoded by FGSG_08613. KEGG R01320.
- H2O + 1,2-diacyl-sn-glycero-3-phosphocholine => 1-O-acyl-sn-glycero-3-phosphocholine(1+) + fatty acid in the cytosol. phosphatidylcholine 2-acylhydrolase (3.1.1.4), encoded by FGSG_01969. KEGG R01315.
- 1-O-acyl-sn-glycero-3-phosphocholine(1+) + H2O => fatty acid + sn-glycero-3-phosphocholine + H+ in the cytosol. 1-Acyl-sn-glycero-3-phosphocholine acylhydrolase (3.1.1.5), encoded by FGSG_05297. KEGG R02746.
- sn-glycero-3-phosphocholine + H2O => choline + sn-glycerol 3-phosphate(2-) + H+ in the cytosol. sn-Glycero-3-phosphocholine glycerophosphohydrolase (3.1.4.2|3.1.4.46), encoded by FGSG_01473. KEGG R01030.
- ATP(4-) + choline => ADP(3-) + choline phosphate(1-) + H+ in the cytosol. ATP:choline phosphotransferase (2.7.1.32), encoded by FGSG_09539. KEGG R01021.
- H2O + 1,2-diacyl-sn-glycero-3-phosphocholine => choline + phosphatidate + 2 H+ in the cytosol. phosphatidylcholine phosphatidohydrolase (3.1.4.4), encoded by FGSG_09917. KEGG R01310.
- CTP(4-) + H+ + phosphatidate => CDP-diacylglycerol(2-) + diphosphate(3-) in the cytosol. CTP:phosphatidate cytidyltransferase (2.7.7.41), encoded by XP_011321386.1. KEGG R01799.
- phosphatidylethanolamine zwitterion + H2O => 1-acyl-sn-glycero-3-phosphoethanolamine + fatty acid in the cytosol. phosphatidylethanolamine 2-acylhydrolase (3.1.1.4), encoded by FGSG_01969. KEGG R02053.
- 1-acyl-sn-glycero-3-phosphoethanolamine + H2O => fatty acid + sn-glycero-3-phosphoethanolamine zwitterion in the cytosol. 1-Acyl-sn-glycero-3-phosphoethanolamine aldehydohydrolase (3.1.1.5), encoded by FGSG_05297. KEGG R03416.
- sn-glycero-3-phosphoethanolamine zwitterion + H2O => ethanolaminium(1+) + sn-glycerol 3-phosphate(2-) + H+ in the cytosol. sn-Glycero-3-phosphoethanolamine glycerophosphohydrolase (3.1.4.2|3.1.4.46), encoded by FGSG_01473. KEGG R01470.
- ATP(4-) + ethanolaminium(1+) => ADP(3-) + O-phosphonatoethanaminium(1-) + H+ in the cytosol. ATP:ethanolamine O-phosphotransferase (2.7.1.82), encoded by FGSG_01309. KEGG R01468.
- CTP(4-) + O-phosphonatoethanaminium(1-) + H+ => CDP-ethanolamine(1-) + diphosphate(3-) in the cytosol. CTP:ethanolamine-phosphate cytidylyltransferase (2.7.7.14), encoded by FGSG_04571. KEGG R02038.
- 1,2-diacyl-sn-glycerol + CDP-ethanolamine(1-) => CMP(2-) + H+ + phosphatidylethanolamine zwitterion in the cytosol. CDPethanolamine:1.2-diacylglycerol ethanolaminephosphotransferase (2.7.8.1), encoded by FGSG_08706 or FGSG_09402. KEGG R02057.
- phosphatidylethanolamine zwitterion + H2O => 1,2-diacyl-sn-glycerol + O-phosphonatoethanaminium(1-) + H+ in the cytosol. Phosphatidylethanolamine ethanolaminephosphohydrolase (3.1.4.3), encoded by FGSG_11236. KEGG R02052.
- 1,2-diacyl-sn-glycerol + CTP(4-) => CDP(3-) + H+ + phosphatidate in the cytosol. CTP:1.2-diacyl-sn-glycerol 3-phosphotransferase (2.7.1.174), encoded by FGSG_10897. KEGG R09944.

Genes: FGSG_12443, FGSG_02247, FGSG_05735, FGSG_08613, FGSG_05066, FGSG_13299, FGSG_10897, FGSG_09539, FGSG_01309, FGSG_04571, XP_011321386.1, FGSG_08706, FGSG_09402, FGSG_09004, FGSG_01969, FGSG_05297, XP_011324744.1, FGSG_12867, FGSG_01473, FGSG_11236, FGSG_09917, FGSG_10007